Urea cycle in Helicobacter pylori Gambia94 24
Subsystem of AGORA2 Helicobacter pylori Gambia94 24, a genome-scale metabolic model of Helicobacter pylori Gambia94 24, version 2.01. It holds 5 reactions and 8 genes.
Reactions are grouped by the subsystem they have in other AGORA2 strains.

reaction | equation | compartment | EC | gene rule | PMID
Arginase | L-arginine + H2O -> Ornithine + Urea | cytoplasm | 3.5.3.1 | WP_000604412.1 or HPGAM_RS07805 | -
Glycine Amidinotransferase, Cytosolic | L-arginine + Glycine <-> guanidinoacetic acid + Ornithine | cytoplasm | 2.1.4.1 | WP_001155129.1 or HPGAM_RS07575 | -
Ornithine Decarboxylase | H+ + Ornithine -> CO2 + Putrescine | cytoplasm | 4.1.1.17 | WP_000483654.1 or HPGAM_RS01575 | -
Spermidine Synthase | S-Adenosylmethioninamine + Putrescine -> 5-Methylthioadenosine + H+ + Spermidine | cytoplasm | 2.5.1.16 | WP_000265081.1 or HPGAM_RS04155 | -
L-Glutamate 5-Semialdehyde Dehydratase (Spontaneous) | L-Glutamate 5-semialdehyde -> 1-Pyrroline-5-carboxylate + H2O + H+ | cytoplasm | - | - | -